Path2Models BMID000000141493: Alanine, aspartate and glutamate metabolism
Organism: Thermotoga lettingae (strain ATCC BAA-301 / DSM 14385 / TMO)
25 reactions and 40 genes.
The model assigns no subsystems; reactions are grouped by the KEGG pathway of their KEGG reaction, so a group may be only a fragment of its pathway. Arrows are two-way because the pipeline did not curate directions.

1. 5-phosphoribosylamine:diphosphate phospho-alpha-D-ribosyltransferase (glutamate-amidating) (MNXR55597_i), EC 2.4.2.14
   H2O + L-glutamine zwitterion + 5-phosphoribosyl diphosphate <-> diphosphate(3-) + 5-phosphonato-D-ribosylaminium(1-) + L-glutamate  (intracellular)
   Genes: Tlet_1912 or MetaCyc_GI64_1959_MONOMER
   KEGG R01072

2. hydrogen-carbonate:L-glutamine amido-ligase (ADP-forming, carbamate-phosphorylating) (MNXR33037_i), EC 6.3.5.5
   H2O + 2 ATP + L-glutamine zwitterion + bicarbonate <-> 2 H(+) + carbamoyl phosphate(2-) + 2 ADP + L-glutamate + phosphate  (intracellular)
   Genes: Tlet_0369 or Tlet_0370 or MetaCyc_GI64_373_MONOMER or MetaCyc_GI64_374_MONOMER
   KEGG R00575

3. carbamoyl-phosphate:L-aspartate carbamoyltransferase (MNXR856_i), EC 2.1.3.2
   H(+) + N-carbamoyl-L-aspartate(2-) + phosphate <-> carbamoyl phosphate(2-) + L-aspartate(1-)  (intracellular)
   Genes: Tlet_0136 or MetaCyc_GI64_139_MONOMER
   KEGG R01397

4. IMP:L-aspartate ligase (GDP-forming) (MNXR54990_i), EC 6.3.4.4
   H(+) + IMP(2-) + L-aspartate(1-) + GTP <-> 2 H(+) + GDP(2-) + N(6)-(1,2-dicarboxylatoethyl)-AMP(4-) + phosphate  (intracellular)
   Genes: Tlet_1731 or MetaCyc_GI64_1773_MONOMER
   KEGG R01135

5. N6-(1,2-dicarboxyethyl)AMP AMP-lyase (fumarate-forming) (MNXR514_i), EC 4.3.2.2
   AMP + fumarate(2-) <-> N(6)-(1,2-dicarboxylatoethyl)-AMP(4-)  (intracellular)
   Genes: Tlet_1732 or MetaCyc_GI64_1774_MONOMER
   KEGG R01083

6. aspartate racemase (MNXR6487_i), EC 5.1.1.13
   D-aspartate(1-) <-> L-aspartate(1-)  (intracellular)
   Genes: Tlet_0908 or MetaCyc_GI64_929_MONOMER
   KEGG R00491

7. L-Aspartate:2-oxoglutarate aminotransferase (MNXR32641_i), EC 2.6.1.1
   oxaloacetate + L-glutamate <-> 2-oxoglutarate + L-aspartate(1-)  (intracellular)
   Genes: Tlet_0297 or Tlet_0495 or MetaCyc_GI64_503_MONOMER
   KEGG R00355

8. L-Glutamate:NADP+ oxidoreductase (transaminating) (MNXR31609_i), EC 1.4.1.13
   H(+) + 2-oxoglutarate + L-glutamine zwitterion + NADPH <-> NADP(+) + 2 L-glutamate  (intracellular)
   Genes: Tlet_0421 or Tlet_0263 or Tlet_0297 or Tlet_0495
   KEGG R00114

9. L-glutamate:NAD+ oxidoreductase (transaminating) (MNXR31608_i), EC 1.4.1.14
   H(+) + NADH(2-) + 2-oxoglutarate + L-glutamine zwitterion <-> NAD(+) + 2 L-glutamate  (intracellular)
   Genes: Tlet_0421 or Tlet_0263 or Tlet_0297 or Tlet_0495
   KEGG R00093

10. L-glutamate:NAD+ oxidoreductase (deaminating) (MNXR32818_i), EC 1.4.1.2, 1.4.1.3, 1.4.1.4
   H2O + NAD(+) + L-glutamate <-> H(+) + NADH(2-) + NH4(+) + 2-oxoglutarate  (intracellular)
   Genes: Tlet_0263 or Tlet_0297 or Tlet_0421 or Tlet_0495
   KEGG R00243

11. L-Glutamate:NADP+ oxidoreductase (deaminating) (MNXR33333_i), EC 1.4.1.13, 1.4.1.2, 1.4.1.3, 1.4.1.4
   H2O + NADP(+) + L-glutamate <-> H(+) + NH4(+) + 2-oxoglutarate + NADPH  (intracellular)
   Genes: Tlet_0263 or Tlet_0297 or Tlet_0421 or Tlet_0495
   KEGG R00248

12. L-Alanine:2-oxoglutarate aminotransferase (MNXR32635_i), EC 2.6.1.2
   pyruvate + L-glutamate <-> 2-oxoglutarate + L-alanine zwitterion  (intracellular)
   Genes: Tlet_0297 or Tlet_0495
   KEGG R00258

13. L-Aspartate ammonia-lyase (MNXR869_i), EC 3.5.1.38, 4.3.1.1
   NH4(+) + fumarate(2-) <-> L-aspartate(1-)  (intracellular)
   Genes: Tlet_1027 or MetaCyc_GI64_1053_MONOMER
   KEGG R00490

14. L-Citrulline:L-aspartate ligase (AMP-forming) (MNXR783_i), EC 6.3.4.5
   H(+) + diphosphate(3-) + AMP + (N(omega)-L-arginino)succinate(1-) <-> L-citrulline zwitterion + ATP + L-aspartate(1-)  (intracellular)
   Genes: Tlet_0363 or MetaCyc_GI64_367_MONOMER
   KEGG R01954

15. L-aspartate:L-glutamine amido-ligase (AMP-forming) (MNXR33036_i), EC 6.3.5.4
   H2O + ATP + L-glutamine zwitterion + L-aspartate(1-) <-> H(+) + diphosphate(3-) + AMP + L-asparagine zwitterion + L-glutamate  (intracellular)
   Genes: Tlet_0421
   KEGG R00578

16. L-Asparagine amidohydrolase (MNXR842_i), EC 3.5.1.1, 3.5.1.38, 3.5.5.4
   NH4(+) + L-aspartate(1-) <-> L-asparagine zwitterion + H2O  (intracellular)
   KEGG R00485

17. L-Glutamate:ammonia ligase (ADP-forming) (MNXR32767_i), EC 6.3.1.2
   H(+) + L-glutamine zwitterion + ADP + phosphate <-> NH4(+) + ATP + L-glutamate  (intracellular)
   Genes: Tlet_0896 or Tlet_2058 or MetaCyc_GI64_2111_MONOMER or MetaCyc_GI64_917_MONOMER
   KEGG R00253

18. (S)-1-pyrroline-5-carboxylate:NAD+ oxidoreductase (MNXR32068_i), EC 1.5.1.-, 1.5.1.12
   2 H2O + (S)-1-pyrroline-5-carboxylate + NAD(+) <-> H(+) + NADH(2-) + L-glutamate  (intracellular)
   Genes: Tlet_1448
   KEGG R00707

19. (S)-1-pyrroline-5-carboxylate:NADP+ oxidoreductase (MNXR32829_i), EC 1.5.1.12
   2 H2O + (S)-1-pyrroline-5-carboxylate + NADP(+) <-> H(+) + NADPH + L-glutamate  (intracellular)
   Genes: Tlet_1448 or MetaCyc_GI64_1482_MONOMER
   KEGG R00708

20. L-glutamine:D-fructose-6-phosphate isomerase (deaminating) (MNXR37162_i), EC 2.6.1.16
   L-glutamine zwitterion + beta-D-fructofuranose 6-phosphate(2-) <-> 2-ammonio-2-deoxy-D-glucopyranose 6-phosphate(1-) + L-glutamate  (intracellular)
   Genes: Tlet_0769 or Tlet_1552 or Tlet_1893 or Tlet_2029 or MetaCyc_GI64_1940_MONOMER
   KEGG R00768

21. L-Glutamine amidohydrolase (MNXR32746_i), EC 1.4.1.13, 1.4.7.1, 3.5.1.2, 3.5.1.38, 4.3.3.6, 6.3.5.4, 6.3.5.5
   H2O + L-glutamine zwitterion <-> NH4(+) + L-glutamate  (intracellular)
   Genes: Tlet_0896 or Tlet_2058 or MetaCyc_GI64_373_MONOMER or MetaCyc_GI64_374_MONOMER or MetaCyc_GI64_1814_MONOMER
   KEGG R00256

22. Carbon-dioxide:ammonia ligase (ADP-forming,carbamate-phosphorylating) (MNXR6370_i), EC 6.3.4.16
   3 H(+) + carbamoyl phosphate(2-) + 2 ADP + phosphate <-> CO(2) + NH4(+) + H2O + 2 ATP  (intracellular)
   Genes: Tlet_0827 or MetaCyc_GI64_373_MONOMER or MetaCyc_GI64_374_MONOMER
   KEGG R00149

23. Succinate-semialdehyde:NAD+ oxidoreductase (MNXR4909_i), EC 1.2.1.16, 1.2.1.24
   2 H(+) + NADH(2-) + succinate(2-) <-> 4-oxobutanoate + H2O + NAD(+)  (intracellular)
   Genes: Tlet_0192
   KEGG R00713

24. Succinate-semialdehyde:NADP+ oxidoreductase (MNXR4910_i), EC 1.2.1.16, 1.2.1.79
   2 H(+) + succinate(2-) + NADPH <-> 4-oxobutanoate + H2O + NADP(+)  (intracellular)
   Genes: Tlet_0192
   KEGG R00714

25. 2-(Nomega-L-arginino)succinate arginine-lyase (fumarate-forming) (MNXR782_i), EC 4.3.2.1
   L-argininium(1+) + fumarate(2-) <-> (N(omega)-L-arginino)succinate(1-)  (intracellular)
   Genes: Tlet_0364 or Tlet_1113 or MetaCyc_GI64_368_MONOMER
   KEGG R01086